EMBL GEMs Escherichia coli UMN026: Murein Biosynthesis
Organism: Escherichia coli UMN026
12 reactions and 11 genes.
The model file names no subsystems; reactions are grouped by the subsystem or pathway that their identifiers have in BiGG, VMH, KEGG or MetaCyc, so a group may be only a fragment of its pathway.

1. Murein D,D-carboxypeptidase (murein5p3p) (periplasm) (MDDCP5pp), EC 3.4.16.4
   H2O + Two linked disacharide pentapeptide and tripeptide murein units (uncrosslinked, middle of chain) => D-Alanine + Two linked disacharide tetrapeptide and tripeptide murein units (uncrosslinked, middle of chain)  (periplasm)
   Genes: YP_002411485.1 or YP_002411782.1 or YP_002413071.1 or YP_002414321.1

2. Murein L,D-carboxypeptidase (murein4p3p) (periplasm) (MLDCP2Bpp), EC 3.4.17.13
   H2O + Two linked disacharide tetrapeptide and tripeptide murein units (uncrosslinked, middle of chain) => D-Alanine + Two linked disacharide tripeptide murein units (uncrosslinked, middle of chain)  (periplasm)

3. Murein polymerizing transglycosylase (MPTG)
   2 Undecaprenyl-diphospho-N-acetylmuramoyl-(N-acetylglucosamine)-L-ala-D-glu-meso-2,6-diaminopimeloyl-D-ala-D-ala [cytosol] => 2 H+ [cytosol] + 2 Undecaprenyl diphosphate [cytosol] + Two linked disacharide pentapeptide murein units (uncrosslinked, middle of chain) [periplasm]
   Genes: YP_002410924.1 or YP_002413541.1 or YP_002414347.1 or YP_002414505.1 or (YP_002410924.1 and YP_002411996.1) or (YP_002411996.1 and YP_002413541.1) or (YP_002411996.1 and YP_002414505.1)

4. Murein crosslinking transpeptidase 1A:(A2pm->D-ala) (periplasm) (MCTP1App)
   Two linked disacharide pentapeptide murein units (uncrosslinked, middle of chain) => D-Alanine + Two disacharide linked murein units, pentapeptide crosslinked tetrapeptide (A2pm->D-ala) (middle of chain)  (periplasm)
   Genes: YP_002410863.1 or YP_002410924.1 or YP_002411488.1 or YP_002414505.1

5. Murein D,D-carboxypeptidase (murein5px4p) (periplasm) (MDDCP1pp), EC 3.4.16.4
   H2O + Two disacharide linked murein units, pentapeptide crosslinked tetrapeptide (A2pm->D-ala) (middle of chain) => D-Alanine + Two disacharide linked murein units, tetrapeptide corsslinked tetrapeptide (A2pm->D-ala) (middle of chain)  (periplasm)
   Genes: YP_002411485.1 or YP_002411782.1 or YP_002413071.1 or YP_002414321.1

6. Murein L,D-carboxypeptidase (murein5px4p) (periplasm) (MLDCP1App), EC 3.4.17.13
   H2O + Two disacharide linked murein units, pentapeptide crosslinked tetrapeptide (A2pm->D-ala) (middle of chain) => D-Alanyl-D-alanine + Two disacharide linked murein units, tripeptide crosslinked tetrapeptide (A2pm->D-ala) (middle of chain)  (periplasm)

7. Murein crosslinking transpeptidase 1B:(A2pm->A2pm) (periplasm) (MCTP1Bpp)
   Two linked disacharide pentapeptide murein units (uncrosslinked, middle of chain) => D-Alanyl-D-alanine + Two disacharide linked murein units, pentapeptide corsslinked tripeptide (A2pm->A2pm) (middle of chain)  (periplasm)
   Genes: YP_002410924.1 or YP_002414505.1

8. Murein D,D-carboxypeptidase (murein5p5p) (periplasm) (MDDCP3pp), EC 3.4.16.4
   H2O + Two linked disacharide pentapeptide murein units (uncrosslinked, middle of chain) => D-Alanine + Two linked disacharide pentapeptide and tetrapeptide murein units (uncrosslinked, middle of chain)  (periplasm)
   Genes: YP_002411485.1 or YP_002411782.1 or YP_002413071.1 or YP_002414321.1

9. Murein D,D-carboxypeptidase (murein5p4p) (periplasm) (MDDCP4pp), EC 3.4.16.4
   H2O + Two linked disacharide pentapeptide and tetrapeptide murein units (uncrosslinked, middle of chain) => D-Alanine + Two linked disacharide tetrapeptide murein units (uncrosslinked, middle of chain)  (periplasm)
   Genes: YP_002411485.1 or YP_002411782.1 or YP_002413071.1 or YP_002414321.1

10. Murein polymerizing transglycosylase 2 (three linked units) (MPTG2)
   Undecaprenyl-diphospho-N-acetylmuramoyl-(N-acetylglucosamine)-L-ala-D-glu-meso-2,6-diaminopimeloyl-D-ala-D-ala [cytosol] + Two linked disacharide pentapeptide murein units (uncrosslinked, middle of chain) [periplasm] => H+ [cytosol] + Undecaprenyl diphosphate [cytosol] + Three linked disacharide pentapeptide murein units (uncrosslinked, middle of chain) [periplasm]
   Genes: YP_002410924.1 or YP_002413541.1 or YP_002414347.1 or YP_002414505.1 or (YP_002410924.1 and YP_002411996.1) or (YP_002411996.1 and YP_002413541.1) or (YP_002411996.1 and YP_002414505.1)

11. Murein crosslinking transpeptidase 1A:(A2pm->D-ala) (periplasm) (MCTP2App)
   Three linked disacharide pentapeptide murein units (uncrosslinked, middle of chain) => 2 D-Alanine + Three disacharide linked murein units (pentapeptide crosslinked tetrapeptide (A2pm->D-ala) tetrapeptide corsslinked tetrapeptide (A2pm->D-ala)) (middle of chain)  (periplasm)
   Genes: YP_002410863.1 or YP_002410924.1 or YP_002411488.1 or YP_002414505.1

12. Murein D,D-carboxypeptidase (murein5px4px4p) (periplasm) (MDDCP2pp), EC 3.4.16.4
   H2O + Three disacharide linked murein units (pentapeptide crosslinked tetrapeptide (A2pm->D-ala) tetrapeptide corsslinked tetrapeptide (A2pm->D-ala)) (middle of chain) => D-Alanine + Three disacharide linked murein units (tetrapeptide crosslinked tetrapeptide (A2pm->D-ala) & tetrapeptide corsslinked tetrapeptide (A2pm->D-ala)) (middle of chain)  (periplasm)
   Genes: YP_002411485.1 or YP_002411782.1 or YP_002413071.1 or YP_002414321.1

Genes: YP_002410863.1, YP_002410924.1, YP_002411488.1, YP_002414505.1, YP_002411485.1, YP_002411782.1, YP_002413071.1, YP_002414321.1, YP_002413541.1, YP_002414347.1, YP_002411996.1